Glutathione metabolism in Salmonella enterica subsp enterica serovar Heidelberg str CFSAN00328
Subsystem of AGORA2 Salmonella enterica subsp enterica serovar Heidelberg str CFSAN00328, a genome-scale metabolic model of Salmonella enterica subsp enterica serovar Heidelberg str CFSAN00328, version 2.01. It holds 8 reactions and 12 genes.

- L-3-Cyanoalanine + L-glutamate + H+ <-> gamma-Glutamyl-beta-cyanoalanine + H2O in the cytosol. (5-Glutamyl)-peptide:amino-acid 5-glutamyltransferase (EC 2.3.2.2), encoded by CFSAN00328_RS42970.
- L-3-Cyanoalanine + L-glutamate + 2 H+ -> gamma-Glutamyl-3-aminopropiononitrile + CO2 + H2O in the cytosol. (5-Glutamyl)-peptide:amino-acid 5-glutamyltransferase (EC 2.3.2.2), encoded by CFSAN00328_RS42970.
- L-cysteinylglycine + H2O -> L-cysteine + Glycine in the cytosol. Alanyl Aminopeptidase (Cys-Gly) (EC 3.4.11.1, 3.4.11.2, 3.4.11.23, 3.4.13.-, 3.4.13.18), encoded by CFSAN00328_RS30565 or CFSAN00328_RS32260 or CFSAN00328_RS41725 or CFSAN00328_RS34085 or CFSAN00328_RS36080 or CFSAN00328_RS33125 or (CFSAN00328_RS32105 or CFSAN00328_RS36080).
- ATP + L-cysteine + L-glutamate -> ADP + gamma-L-Glutamyl-L-cysteine + H+ + phosphate in the cytosol. Gamma-Glutamylcysteine Synthetase (EC 6.3.2.2), encoded by CFSAN00328_RS37695.
- ATP + gamma-L-Glutamyl-L-cysteine + Glycine -> ADP + Reduced glutathione + H+ + phosphate in the cytosol. Glutathione Synthetase (EC 6.3.2.3), encoded by CFSAN00328_RS28935.
- 2 Reduced glutathione + Hydrogen peroxide -> Oxidized glutathione + 2 H2O in the cytosol. Glutathione Peroxidase (EC 1.11.1.9), encoded by CFSAN00328_RS44540.
- 2 Reduced glutathione + NADP+ <-> Oxidized glutathione + H+ + NADPH in the cytosol. glutathione disulfide reductase (EC 1.8.1.7), encoded by CFSAN00328_RS43190.
- L-cysteinylglycine + L-glutamate -> Reduced glutathione + H2O in the cytosol. Gamma-glutamyltransferase (EC 2.3.2.2), encoded by CFSAN00328_RS42970.

Genes: CFSAN00328_RS42970, CFSAN00328_RS30565, CFSAN00328_RS32260, CFSAN00328_RS41725, CFSAN00328_RS34085, CFSAN00328_RS36080, CFSAN00328_RS33125, CFSAN00328_RS32105, CFSAN00328_RS37695, CFSAN00328_RS44540, CFSAN00328_RS43190, CFSAN00328_RS28935